blankName (JBiaggi/GECKO): Thioredoxin
Organism: Yarrowia lipolytica CLIB122
4 reactions and 5 genes.

1. hydrogen peroxide reductase (thioredoxin)
   hydrogen peroxide + TRX1 + 3.70458e-06 prot_Q6C399 + 7.00752e-06 prot_Q6CEJ7 → 2 H2O + TRX1-disulphide  (cytoplasm)
   Genes: YALI0B15125g and YALI0F01496g

2. hydrogen peroxide reductase (thioredoxin)
   hydrogen peroxide [mitochondrion] + TRX1 [mitochondrion] + 9.2232e-06 prot_Q6C2G0 [cytoplasm] + 3.70458e-06 prot_Q6C399 [cytoplasm] → 2 H2O [mitochondrion] + TRX1-disulphide [mitochondrion]
   Genes: YALI0F08195g and YALI0F01496g

3. hydrogen peroxide reductase (thioredoxin)
   hydrogen peroxide [mitochondrion] + TRX1 [mitochondrion] + 7.03922e-06 prot_Q6C4U8 [cytoplasm] → 2 H2O [mitochondrion] + TRX1-disulphide [mitochondrion]
   Genes: YALI0E23540g

4. hydrogen peroxide reductase (thioredoxin)
   hydrogen peroxide [peroxisome] + TRX1 [peroxisome] + 3.70458e-06 prot_Q6C399 [cytoplasm] + 6.88627e-06 prot_Q6C4N1 [cytoplasm] → 2 H2O [peroxisome] + TRX1-disulphide [peroxisome]
   Genes: YALI0E25091g and YALI0F01496g